Naphthalene degradation in Bacteroides fluxus YIT 12057
Subsystem of 763034.3 (emmamglass/ProbioticsAndWomensHealth), a genome-scale metabolic model of Bacteroides fluxus YIT 12057. It holds 5 reactions and 2 genes.
The model file names no subsystems; reactions are grouped by the subsystem or pathway that their identifiers have in BiGG, VMH, KEGG or MetaCyc, so a group may be only a fragment of its pathway.
The model names genes by KEGG entries, such as bfr:BF1290. These are probably homologs, not this organism's own genes.

- (2-Naphthyl)methanol + NAD <=> 2-Naphthaldehyde + NADH + H+ in the cytosol. Alcohol:Nad+ Oxidoreductase (EC 1.1.1.1), encoded by bfr:BF1290.
- 1-Naphthalenemethanol + NAD <=> 1-Naphthaldehyde + NADH + H+ in the cytosol. 1-Hydroxymethylnaphthalene:Nad+ Oxidoreductase (EC 1.1.1.1), encoded by bfr:BF1290.
- m-Cresotic acid + NADH + O2 + 2 H+ => 4-Methylcatechol + H2O + NAD + CO2 in the cytosol. Salicylate,Nadh:Oxygen Oxidoreductase (1-Hydroxylating,Decarboxylating) (EC 1.14.13.1), encoded by cmd:B841_08650.
- 3-Methylsalicylate + NADH + O2 + 2 H+ => H2O + NAD + CO2 + 3-Methylcatechol in the cytosol. Salicylate,Nadh:Oxygen Oxidoreductase (1-Hydroxylating,Decarboxylating) (EC 1.14.13.1), encoded by cmd:B841_08650.
- 4-Hydroxymethylsalicylate + NADH + O2 + 2 H+ => 4-Hydroxymethylcatechol + H2O + NAD + CO2 in the cytosol. Salicylate,Nadh:Oxygen Oxidoreductase (1-Hydroxylating,Decarboxylating) (EC 1.14.13.1), encoded by cmd:B841_08650.

Genes: bfr:BF1290, cmd:B841_08650